Tyrosine metabolism in Bacteroides sp. 2_1_33B
Subsystem of AGORA 1.03 Bacteroides sp. 2_1_33B, a genome-scale metabolic model of Bacteroides sp. 2_1_33B. It holds 4 reactions and 3 genes.

reaction | equation | compartment | EC | gene rule | PMID
Arogenate dehydrogenase (NAD+) | L-Arogenate + NAD+ <=> CO2 + NADH + L-tyrosine | cytosol | - | 469589.3.peg.110 | -
Tyrosine Transaminase | 2-Oxoglutarate + L-tyrosine <=> 3-(4-hydroxyphenyl)pyruvate + L-glutamate(1-) | cytosol | 2.6.1.1, 2.6.1.5, 2.6.1.57 | 469589.3.peg.566 or 469589.3.peg.1235 | -
prephenate dehydrogenase | NAD+ + Prephenate => 3-(4-hydroxyphenyl)pyruvate + CO2 + NADH | cytosol | 1.3.1.12 | 469589.3.peg.110 | -
PrephenateNADP+ oxidoreductase(decarboxylating) | NADP+ + Prephenate => 3-(4-hydroxyphenyl)pyruvate + CO2 + NADPH | cytosol | 1.3.1.13 | 469589.3.peg.110 | -